communityA_1235835_3_modelXA_1156417_3_model (LuisSoares/MMinte): Exchange and demand reactions
Organism: Anaerotruncus sp. G3(2012)
111 reactions.

Boundary reactions, compartment u, both ways: Cys-Gly; H+; Cbl; Folate; Ca2+; L-alanylglycine; Phosphate; Sulfate; L-Methionine; Ala-Leu; GLUM; D-Alanine; ala-L-asp-L; L-Tryptophan; L-Leucine; Maltose; L-Histidine; Salicin; chromate; gly-pro-L; N-Acetyl-D-glucosamine; Guanosine; D-Glucose; Dulcose; D-Fructose; Uracil; Gly-Gln; L-Valine; Mg; Choline sulfate; L-Lysine; TRHL; Carnitine; 5-Methylthioadenosine; Galactose; H2S; Putrescine; Fumarate; L-Methionine S-oxide; PAN; Spermidine; Riboflavin; D-Mannitol; L-Proline; BET; ARSENOBETAINE; gly-glu-L; D-Mannose; L-methionine R-oxide; ala-L-Thr-L; Cl-; Glycine; Na+; 5-Methylthio-D-ribose; glycogen(n-1); Vitamin B12; Choline; gly-asn-L; Sucrose; Ornithine; Nitrate; Maltohexaose; Amylotriose; HYXN; gly-asp-L; Cd2+; D-Methionine; Citrate; CO2; Ursin; Fe2+; Thyminose; Co2+; Ala-Gln; L-Glutamine; Heme; Zn2+; D-Ribose; Gly-Cys; Gly-Met; ala-L-glu-L; L-Isoleucine; Thiamine phosphate; L-Glutamate; Xylose; Gly-Leu; BIOT; O2; Pb; H2O; 4-5-dihydroxy-2-3-pentanedione; Mn2+; Gly-Tyr; Gly-Phe; L-Alanine; Taurine; met-L-ala-L; Succinate; L-Arginine; Hg2+; K+; Sorbitol; Biomass; L-Arabinose; Cu2+; Formate; Vitamin B12r; Ala-His; Niacin; fe3; CELB.